Terpenoid backbone biosynthesis in Salmonella newport (strain SL254)
Subsystem of Path2Models BMID000000140772, a genome-scale metabolic model of Salmonella newport (strain SL254). It holds 16 reactions and 23 genes.
The model assigns no subsystems; reactions are grouped by the KEGG pathway of their KEGG reaction, so a group may be only a fragment of its pathway. Arrows are two-way because the pipeline did not curate directions.

- CoA + acetoacetyl-CoA(4-) ⇌ 2 acetyl-CoA(4-) in the intracellular. Acetyl-CoA:acetyl-CoA C-acetyltransferase (EC 2.3.1.16, 2.3.1.9), encoded by SNSL254_A3251.
- H(+) + pyruvate + D-glyceraldehyde 3-phosphate ⇌ CO(2) + 1-deoxy-D-xylulose 5-phosphate(2-) in the intracellular. 1-Deoxy-D-xylulose-5-phosphate pyruvate-lyase (carboxylating) (EC 2.2.1.7), encoded by SNSL254_A0469 or MetaCyc_GH9O_3154_MONOMER.
- H(+) + NADPH + 1-deoxy-D-xylulose 5-phosphate(2-) ⇌ 2-C-methyl-D-erythritol 4-phosphate(2-) + NADP(+) in the intracellular. 1-Deoxy-D-xylulose-5-phosphate isomeroreductase (EC 1.1.1.267), encoded by SNSL254_A0242 or MetaCyc_GH9O_281_MONOMER.
- H(+) + diphosphate(3-) + 4-CDP-2-C-methyl-D-erythritol(2-) ⇌ H(+) + 2-C-methyl-D-erythritol 4-phosphate(2-) + CTP(3-) in the intracellular. CTP: 2-C-Methyl-D-erythritol 4-phosphate cytidylyltransferase (EC 2.7.7.60), encoded by SNSL254_A3136 or MetaCyc_GH9O_3635_MONOMER.
- Dimethylallyl diphosphate + H2O + NADP(+) ⇌ H(+) + NADPH + 1-hydroxy-2-methyl-2-(E)-butenyl 4-diphosphate in the intracellular. dimethyallyl diphosphate:NADP+ oxidoreductase (EC 1.17.1.2), encoded by SNSL254_A0053 or MetaCyc_GH9O_58_MONOMER.
- H(+) + 2-C-methyl-D-erythritol 2,4-cyclic diphosphate(2-) + 2 reduced ferredoxin ⇌ 2 oxidized ferredoxin + H2O + 1-hydroxy-2-methyl-2-(E)-butenyl 4-diphosphate in the intracellular. (E)-4-hydroxy-3-methylbut-2-en-1-yl-diphosphate:oxidized ferredoxin oxidoreductase (hydrating) (EC 1.17.7.1), encoded by SNSL254_A2718 or MetaCyc_GH9O_415_MONOMER.
- Dimethylallyl diphosphate + H2O + NAD(+) ⇌ H(+) + NADH(2-) + 1-hydroxy-2-methyl-2-(E)-butenyl 4-diphosphate in the intracellular. R08210 (EC 1.17.1.2), encoded by SNSL254_A0053.
- H2O + NADP(+) + Isopentenyl diphosphate ⇌ H(+) + NADPH + 1-hydroxy-2-methyl-2-(E)-butenyl 4-diphosphate in the intracellular. isopentenyl-diphosphate:NAD(P)+ oxidoreductase (EC 1.17.1.2), encoded by SNSL254_A0053 or MetaCyc_GH9O_58_MONOMER.
- H2O + NAD(+) + Isopentenyl diphosphate ⇌ H(+) + NADH(2-) + 1-hydroxy-2-methyl-2-(E)-butenyl 4-diphosphate in the intracellular. isopentenyl-diphosphate:NAD+ oxidoreductase (EC 1.17.1.2), encoded by SNSL254_A0053.
- H(+) + 4-CDP-2-C-methyl-D-erythritol 2-phosphate + ADP ⇌ 4-CDP-2-C-methyl-D-erythritol(2-) + ATP in the intracellular. ATP:4-(Cytidine 5'-diphospho)-2-C-methyl-D-erythritol 2-phosphotransferase (EC 2.7.1.148), encoded by SNSL254_A1911 or MetaCyc_GH9O_1447_MONOMER.
- 4-CDP-2-C-methyl-D-erythritol 2-phosphate ⇌ 2-C-methyl-D-erythritol 2,4-cyclic diphosphate(2-) + CMP in the intracellular. 2-Phospho-4-(cytidine 5'-diphospho)-2-C-methyl-D-erythritol CMP-lyase (cyclizing) (EC 4.6.1.12), encoded by SNSL254_A3135 or MetaCyc_GH9O_3634_MONOMER.
- Dimethylallyl diphosphate ⇌ Isopentenyl diphosphate in the intracellular. Isopentenyl-diphosphate delta3-delta2-isomerase (EC 5.3.3.2), encoded by SNSL254_A3273 or MetaCyc_GH9O_3776_MONOMER.
- Dimethylallyl diphosphate + Isopentenyl diphosphate ⇌ Geranyl diphosphate + diphosphate(3-) in the intracellular. GPPSYN-RXN (EC 2.5.1.1, 2.5.1.10, 2.5.1.29), encoded by SNSL254_A0470 or MetaCyc_GH9O_3153_MONOMER.
- Geranyl diphosphate + Isopentenyl diphosphate ⇌ diphosphate(3-) + Farnesyl diphosphate in the intracellular. Geranyl-diphosphate:isopentenyl-diphosphate geranyltrans-transferase (EC 2.5.1.1, 2.5.1.10, 2.5.1.29), encoded by SNSL254_A0470 or MetaCyc_GH9O_3153_MONOMER.
- Farnesyl diphosphate + 8 Isopentenyl diphosphate ⇌ 8 diphosphate(3-) + Undecaprenyl diphosphate in the intracellular. (2E,6E)-farnesyl-diphosphate:isopentenyl-diphosphate cistransferase (adding 8 isopentenyl units) (EC 2.5.1.31), encoded by SNSL254_A0243 or MetaCyc_GH9O_283_MONOMER.
- Farnesyl diphosphate + 5 Isopentenyl diphosphate ⇌ 5 diphosphate(3-) + all-trans-Octaprenyl diphosphate in the intracellular. (2E,6E)-farnesyl-diphosphate:isopentenyl-diphosphate farnesyltranstransferase (adding 5 isopentenyl units) (EC 2.5.1.90), encoded by SNSL254_A3566 or MetaCyc_GH9O_4112_MONOMER.

Genes: SNSL254_A3251, SNSL254_A0469, MetaCyc_GH9O_3154_MONOMER, SNSL254_A0242, MetaCyc_GH9O_281_MONOMER, SNSL254_A3136, MetaCyc_GH9O_3635_MONOMER, SNSL254_A1911, MetaCyc_GH9O_1447_MONOMER, SNSL254_A3135, MetaCyc_GH9O_3634_MONOMER, SNSL254_A2718, MetaCyc_GH9O_415_MONOMER, SNSL254_A0053, MetaCyc_GH9O_58_MONOMER, SNSL254_A3273, MetaCyc_GH9O_3776_MONOMER, SNSL254_A0470, MetaCyc_GH9O_3153_MONOMER, SNSL254_A0243, MetaCyc_GH9O_283_MONOMER, SNSL254_A3566, MetaCyc_GH9O_4112_MONOMER